KBase model GCF_000143145.1: Glutathione metabolism
Organism: Hyphomicrobium denitrificans ATCC 51888
6 reactions and 9 genes.
The model file names no subsystems; reactions are grouped by the subsystem or pathway that their identifiers have in BiGG, VMH, KEGG or MetaCyc, so a group may be only a fragment of its pathway.

1. gamma-L-Glutamyl-L-cysteine:glycine ligase (ADP-forming) (rxn00351_c0), EC 6.3.2.3
   ATP + Glycine + gamma-Glutamylcysteine -> ADP + Phosphate + GSH + H+  (cytosol)
   Genes: HDEN_RS15925

2. Glutathione:hydrogen-peroxide oxidoreductase (rxn00205_c0), EC 1.11.1.9
   H2O2 + 2 GSH -> 2 H2O + Oxidized glutathione  (cytosol)
   Genes: HDEN_RS09670

3. glutathione:NADP+ oxidoreductase (rxn00086_c0), EC 1.6.4.2, 1.8.1.7
   NADP + 2 GSH <-> NADPH + H+ + Oxidized glutathione  (cytosol)
   Genes: HDEN_RS09060

4. glutathione gamma-glutamylaminopeptidase (rxn00350_c0), EC 2.3.2.2, 3.4.19.13
   H2O + GSH <-> L-Glutamate + Cys-Gly  (cytosol)
   Genes: HDEN_RS13170

5. L-Glutamate:L-cysteine gamma-ligase (ADP-forming) (rxn00646_c0), EC 6.3.2.2
   ATP + L-Glutamate + L-Cysteine -> ADP + Phosphate + H+ + gamma-Glutamylcysteine  (cytosol)
   Genes: HDEN_RS12740

6. L-cysteinylglycine dipeptidase (rxn00650_c0), EC 3.4.11.1, 3.4.11.2, 3.4.11.23
   H2O + Cys-Gly <-> Glycine + L-Cysteine  (cytosol)
   Genes: HDEN_RS16690 or HDEN_RS08350 or HDEN_RS05660 or HDEN_RS01575

Genes: HDEN_RS15925, HDEN_RS12740, HDEN_RS16690, HDEN_RS08350, HDEN_RS05660, HDEN_RS01575, HDEN_RS09670, HDEN_RS13170, HDEN_RS09060